Generated by homology with MetaCyc database (JunGeng/Microbiota-D3): nicotine degradation II (pyrrolidine pathway)
Organism: Enterococcus faecalis V583
3 reactions and 1 gene.

reaction | equation | compartment | EC | gene rule | PMID
pesudooxynicotine oxidase;pseudooxynicotine oxidase | pseudooxynicotine + oxygen + H2O => 4-oxo-4-(pyridin-3-yl)butanal + hydrogen peroxide + methylamine | system | 1.4.3.24 | NP_815981.1 | -
3-succinoylsemialdehyde-pyridine dehydrogenase | 4-oxo-4-(pyridin-3-yl)butanal + NADP+ + H2O => 4-oxo-4-(3-pyridyl)-butanoate + NADPH + 2 H+ | system | 1.2.1.83 | NP_815981.1 | -
nicotine dehydrogenase | an oxidized electron carrier + (S)-nicotine => N-methylmyosmine + A(H2) | system | - | NP_815981.1 | 19060159